Lactobacillus mindensis DSM 14500 (Tjmoutinho/Lactobacillus): Pentose and glucuronate interconversions
Organism: Companilactobacillus mindensis
5 reactions and 8 genes.
The model file names no subsystems; reactions are grouped by the subsystem or pathway that their identifiers have in BiGG, VMH, KEGG or MetaCyc, so a group may be only a fragment of its pathway.

reaction | equation | compartment | EC | gene rule | PMID
rxn01044_c: D-xylose aldose-ketose-isomerase | Xylose <=> D-Lyxulose | cytosol | 5.3.1.5 | 1423770_._3_._peg_._2074 | -
rxn00213_c: UTP:alpha-D-glucose-1-phosphate uridylyltransferase | UTP + Glucose-1-phosphate <=> PPi + UDP-glucose | cytosol | 2.7.7.9 | 1423770_._3_._peg_._1316 | -
rxn01291_c: L-Arabitol:NADP+ 1-oxidoreductase | NADP + L-Lyxitol <=> NADPH + H+ + L-Arabinose | cytosol | 1.1.1.21 | 1423770_._3_._peg_._1607 or 1423770_._3_._peg_._1666 or 1423770_._3_._peg_._677 or 1423770_._3_._peg_._693 | -
rxn01292_c: L-Arabinose aldose-ketose-isomerase | L-Arabinose <=> L-Ribulose | cytosol | 5.3.1.4 | 1423770_._3_._peg_._1515 | -
rxn01308_c: L-xylulose 1-phosphate glycolaldehyde-lyase (glycerone-phosphate-forming) | L-Xylulose 1-phosphate <=> Glycerone-phosphate + Glycolaldehyde | cytosol | 4.1.2.19 | 1423770_._3_._peg_._1746 | -